finalModels (diCenzo-GC/S_meliloti_pSymA_swapping): Folate biosynthesis
Organism: an organism or community that the file does not name
13 reactions and 12 genes.
The model file names no subsystems; reactions are grouped by the subsystem or pathway that their identifiers have in BiGG, VMH, KEGG or MetaCyc, so a group may be only a fragment of its pathway.

1. GTP 7,8-8,9-dihydrolase, EC 3.5.4.16
   H2O + GTP → Formamidopyrimidine nucleoside triphosphate  (cytosol)
   Genes: Annotated_BL225C.CDS.8189

2. Formamidopyrimidine nucleoside triphosphate 7,8-8,9-dihydrolase, EC 3.5.4.16
   H2O + Formamidopyrimidine nucleoside triphosphate ⇌ H+ + Formate + 2,5-Diaminopyrimidine nucleoside triphosphate  (cytosol)
   Genes: Annotated_BL225C.CDS.8189

3. GTP 7,8-8,9-dihydrolase, EC 3.5.4.16
   2,5-Diaminopyrimidine nucleoside triphosphate ⇌ 2,5-Diamino-6-(5'-triphosphoryl-3',4'-trihydroxy-2'-oxopentyl)- amino-4-oxopyrimidine  (cytosol)
   Genes: Annotated_BL225C.CDS.8189

4. 2-Amino-4-hydroxy-6-(erythro-1,2,3-trihydroxypropyl), EC 3.5.4.16
   2,5-Diamino-6-(5'-triphosphoryl-3',4'-trihydroxy-2'-oxopentyl)- amino-4-oxopyrimidine → H2O + 7,8-Dihydroneopterin 3'-triphosphate  (cytosol)
   Genes: Annotated_BL225C.CDS.8189

5. 2-Amino-4-hydroxy-6-(erythro-1,2,3-trihydroxypropyl), EC 3.1.3.1
   3 H2O + 7,8-Dihydroneopterin 3'-triphosphate → 3 H+ + 3 Phosphate + Dihydroneopterin  (cytosol)
   Genes: (Annotated_BL225C.CDS.8025 or Annotated_BL225C.CDS.9946) or (Annotated_BL225C.CDS.12810 or Annotated_BL225C.CDS.6990)

6. 2-Amino-4-hydroxy-6-(D-erythro-1,2,3-trihydroxypropyl)-7,8-, EC 4.1.2.25
   Dihydroneopterin ⇌ Glycolaldehyde + 6-hydroxymethyl dihydropterin  (cytosol)
   Genes: Annotated_BL225C.CDS.8696

7. 2-Amino-4-hydroxy-6-hydroxymethyl-7,8-dihydropteridine:4-, EC 2.5.1.15
   ABEE + 6-hydroxymethyl dihydropterin ⇌ H2O + Dihydropteroate  (cytosol)
   Genes: Annotated_BL225C.CDS.8697

8. 7,8-dihydropteroate:L-glutamate ligase (ADP-forming), EC 6.3.2.12, 6.3.2.17
   ATP + L-Glutamate + Dihydropteroate → H+ + Phosphate + ADP + Dihydrofolate  (cytosol)
   Genes: Annotated_BL225C.CDS.10272 and Annotated_BL225C.CDS.10272

9. ATP:2-amino-4-hydroxy-6-hydroxymethyl-7,8-dihydropteridine, EC 2.7.6.3
   ATP + 6-hydroxymethyl dihydropterin ⇌ AMP + 2-Amino-4-hydroxy-6-hydroxymethyl-7-8-dihydropteridinediphosphate  (cytosol)
   Genes: Annotated_BL225C.CDS.8695

10. 2-Amino-4-hydroxy-6-hydroxymethyl-7,8-dihydropteridine-, EC 2.5.1.15
   ABEE + 2-Amino-4-hydroxy-6-hydroxymethyl-7-8-dihydropteridinediphosphate → PPi + Dihydropteroate  (cytosol)
   Genes: Annotated_BL225C.CDS.8697

11. chorismate:L-glutamine aminotransferase, EC 2.6.1.85
   L-Glutamine + Chorismate ⇌ L-Glutamate + ADC  (cytosol)
   Genes: Annotated_BL225C.CDS.9761 or Annotated_BL225C.CDS.9343 or Annotated_BL225C.CDS.9343

12. Tetrahydrofolate:L-glutamate gamma-ligase (ADP-forming), EC 6.3.2.17
   Tetrahydrofolate + ATP + L-Glutamate → H+ + Phosphate + ADP + THF-L-glutamate  (cytosol)
   Genes: Annotated_BL225C.CDS.10272 and Annotated_BL225C.CDS.10272

13. 4-amino-4-deoxychorismate pyruvate-lyase, EC 4.1.3.38
   ADC → H+ + Pyruvate + ABEE  (cytosol)
   Genes: Annotated_BL225C.CDS.9762

Genes: Annotated_BL225C.CDS.8189, Annotated_BL225C.CDS.10272, Annotated_BL225C.CDS.9761, Annotated_BL225C.CDS.9343, Annotated_BL225C.CDS.8697, Annotated_BL225C.CDS.8695, Annotated_BL225C.CDS.8696, Annotated_BL225C.CDS.8025, Annotated_BL225C.CDS.9946, Annotated_BL225C.CDS.12810, Annotated_BL225C.CDS.6990, Annotated_BL225C.CDS.9762